One subsystem of 892 (emmaatlls/git_repository_emma), a genome-scale metabolic model of an organism or community that the file does not name: 22 reactions and 37 genes.
The model file names no subsystems; reactions are grouped by the subsystem or pathway that their identifiers have in BiGG, VMH, KEGG or MetaCyc, so a group may be only a fragment of its pathway.

1. Aldehyde dehydrogenase  indole 3 acetaldehyde  NADP, EC 1.2.1.5
   H2O + Indole 3 acetaldehyde + NADP+ => 2 H+ + Indole 3 acetate + NADPH  (cytosol)
   Genes: OIDAAP_01717 or OIDAAP_03425 or OIDAAP_05940

2. Amidase, EC 3.5.1.11, 3.5.1.4
   H2O + 2 Phenylacetamide => Ammonium + Phenylacetic acid  (cytosol)
   Genes: OIDAAP_01549 or OIDAAP_04376

3. 3-deoxy-D-arabino-heptulosonate 7-phosphate synthetase, EC 2.5.1.54
   D-Erythrose 4-phosphate + H2O + Phosphoenolpyruvate => 2-Dehydro-3-deoxy-D-arabino-heptonate 7-phosphate + Phosphate  (cytosol)
   Genes: OIDAAP_01992

4. 3-dehydroquinate synthase, EC 4.2.3.4
   2-Dehydro-3-deoxy-D-arabino-heptonate 7-phosphate => 3-Dehydroquinate + Phosphate  (cytosol)
   Genes: OIDAAP_04007

5. 3-dehydroquinate dehydratase, irreversible, EC 4.2.1.10
   3-Dehydroquinate => 3-Dehydroshikimate + H2O  (cytosol)
   Genes: OIDAAP_02591 or OIDAAP_06164

6. Shikimate dehydrogenase, EC 1.1.1.25, 1.1.1.282
   3-Dehydroshikimate + H+ + NADPH <=> NADP+ + Shikimate  (cytosol)
   Genes: OIDAAP_01845 or OIDAAP_03643 or OIDAAP_06120

7. Shikimate kinase, EC 2.7.1.71
   ATP + Shikimate => ADP + H+ + Shikimate 5-phosphate  (cytosol)
   Genes: OIDAAP_04006

8. 3-phosphoshikimate 1-carboxyvinyltransferase, EC 2.5.1.19
   Phosphoenolpyruvate + Shikimate 5-phosphate <=> 5-O-(1-Carboxyvinyl)-3-phosphoshikimate + Phosphate  (cytosol)
   Genes: OIDAAP_03555

9. Chorismate synthase, EC 4.2.3.5
   5-O-(1-Carboxyvinyl)-3-phosphoshikimate => Chorismate + Phosphate  (cytosol)
   Genes: OIDAAP_04819

10. Anthranilate synthase, EC 4.1.3.27
   Chorismate + L-Glutamine => Anthranilate + L-Glutamate + H+ + Pyruvate  (cytosol)
   Genes: OIDAAP_06436 or (OIDAAP_06436 and OIDAAP_06439)

11. Anthranilate phosphoribosyltransferase, EC 2.4.2.18
   Anthranilate + 5-Phospho-alpha-D-ribose 1-diphosphate => Diphosphate + N-(5-Phospho-D-ribosyl)anthranilate  (cytosol)
   Genes: OIDAAP_06435 or OIDAAP_06436

12. Phosphoribosylanthranilate isomerase (irreversible), EC 5.3.1.24
   N-(5-Phospho-D-ribosyl)anthranilate => 1-(2-Carboxyphenylamino)-1-deoxy-D-ribulose 5-phosphate  (cytosol)
   Genes: OIDAAP_01446 or OIDAAP_03390

13. Indole-3-glycerol-phosphate synthase, EC 4.1.1.48
   1-(2-Carboxyphenylamino)-1-deoxy-D-ribulose 5-phosphate + H+ => C'-(3-Indolyl)-glycerol 3-phosphate + CO2 + H2O  (cytosol)
   Genes: OIDAAP_06434

14. Tryptophan synthase (indoleglycerol phosphate), EC 4.2.1.20
   C'-(3-Indolyl)-glycerol 3-phosphate + L-Serine => Glyceraldehyde 3-phosphate + H2O + L-Tryptophan  (cytosol)
   Genes: OIDAAP_03388 or OIDAAP_03389

15. Tryptophan synthase (indoleglycerol phosphate), EC 4.1.2.8, 4.2.1.20
   C'-(3-Indolyl)-glycerol 3-phosphate => Glyceraldehyde 3-phosphate + Indole  (cytosol)
   Genes: OIDAAP_03388 or (OIDAAP_03386 and OIDAAP_03389)

16. Tryptophan synthase (indole), EC 4.2.1.122, 4.2.1.20
   Indole + L-Serine => H2O + L-Tryptophan  (cytosol)
   Genes: OIDAAP_03388 or OIDAAP_03389 or (OIDAAP_03386 and OIDAAP_03389)

17. Phenylalanine transaminase, EC 2.6.1.1, 2.6.1.5, 2.6.1.57, 2.6.1.9
   2-Oxoglutarate + L-Phenylalanine <=> L-Glutamate + Phenylpyruvate  (cytosol)
   Genes: OIDAAP_02258 or OIDAAP_02328 or OIDAAP_02587 or OIDAAP_03590 or OIDAAP_03941 or OIDAAP_05100 or OIDAAP_05835 or OIDAAP_06123 or OIDAAP_06166

18. Tyrosine transaminase, EC 2.6.1.1, 2.6.1.5, 2.6.1.57, 2.6.1.9
   2-Oxoglutarate + L-Tyrosine <=> 3-(4-Hydroxyphenyl)pyruvate + L-Glutamate  (cytosol)
   Genes: OIDAAP_02258 or OIDAAP_02328 or OIDAAP_02587 or OIDAAP_03590 or OIDAAP_03941 or OIDAAP_05100 or OIDAAP_05835 or OIDAAP_06123 or OIDAAP_06166

19. Tyrosine transaminase  irreversible, EC 2.6.1.1, 2.6.1.5, 2.6.1.57, 2.6.1.9
   3-(4-Hydroxyphenyl)pyruvate + L-Glutamate => 2-Oxoglutarate + L-Tyrosine  (cytosol)
   Genes: OIDAAP_05100

20. Chorismate mutase, EC 5.4.99.5
   Chorismate => Prephenate  (cytosol)
   Genes: OIDAAP_02588 or OIDAAP_02629

21. Prephenate dehydrogenase, EC 1.3.1.12
   NAD+ + Prephenate => 3-(4-Hydroxyphenyl)pyruvate + CO2 + NADH  (cytosol)
   Genes: OIDAAP_02586 or OIDAAP_03555 or OIDAAP_05145

22. Prephenate dehydratase, EC 4.2.1.51, 4.2.1.91
   H+ + Prephenate => CO2 + H2O + Phenylpyruvate  (cytosol)
   Genes: OIDAAP_02588 or OIDAAP_02629

Subsystem: Tyrosine, Tryptophan, and Phenylalanine Metabolism